dTDP-L-rhamnose biosynthesis in an organism or community that the file does not name
Subsystem of output_pathwaytools_UTI89 (PaulineGHG/aucomana), a genome-scale metabolic model of an organism or community that the file does not name. It holds 4 reactions and 9 genes.

reaction | equation | compartment | EC | gene rule | PMID
dTDP-4-dehydrorhamnose reductase, subunit of dTDP-L-rhamnose synthetase | dTDP-β-L-rhamnose + NADP+ ⇌ dTDP-4-dehydro-β-L-rhamnose + NADPH + H+ | cytosol | - | (UTI89_C0871) or (UTI89_C2311) | -
putative transferase | dTTP + H+ + α-D-glucopyranose 1-phosphate → dTDP-α-D-glucose + diphosphate | cytosol | - | (UTI89_C2310) or (UTI89_C2241) or (UTI89_C4345) | -
RfbB, subunit of dTDP-glucose 4,6-dehydratase | dTDP-α-D-glucose → H2O + dTDP-4-dehydro-6-deoxy-α-D-glucopyranose | cytosol | - | (UTI89_C2312) or (UTI89_C4344) | -
dTDP-4-dehydrorhamnose 3,5-epimerase (dTDP-4-keto-6-deoxyglucose 3,5-epimerase) (dTDP-L-rhamnose synthetase) | dTDP-4-dehydro-6-deoxy-α-D-glucopyranose → dTDP-4-dehydro-β-L-rhamnose | cytosol | - | (UTI89_C2309) or (UTI89_C2317) | -

Genes: UTI89_C2309, UTI89_C2317, UTI89_C0871, UTI89_C2311, UTI89_C2312, UTI89_C4344, UTI89_C2310, UTI89_C2241, UTI89_C4345